The Consensus Genome-Scale Metabolic Model of Yeast (hongzhonglu/digital_cell_course): Pyruvate metabolism
Organism: Saccharomyces cerevisiae S288C
17 reactions and 21 genes.

reaction | equation | compartment | EC | gene rule | PMID
r_0112: acetyl-CoA synthetase | acetate + ATP + CoA -> acetyl-CoA + AMP + diphosphate | cytoplasm | 6.2.1.1 | ACS1 or ACS2 | 8910545
r_0114: acetyl-CoA synthetase nuclear | acetate + ATP + CoA -> acetyl-CoA + AMP + diphosphate | nucleus | 6.2.1.1 | ACS2 | 16857587
r_0543: homocitrate synthase | 2-oxoglutarate + acetyl-CoA + H2O -> CoA + H+ + homocitrate | nucleus | 2.3.3.14 | LYS21 or LYS20 | -
r_0175: aldehyde dehydrogenase (acetylaldehyde, NADP) | acetaldehyde + H2O + NADP(+) -> acetate + 2 H+ + NADPH | mitochondrion | 1.2.1.5 | ALD5 or ALD4 | 15256563
r_0113: acetyl-CoA synthetase | acetate + ATP + CoA -> acetyl-CoA + AMP + diphosphate | mitochondrion | 6.2.1.1 | ACS1 | -
r_0111: acetyl-CoA hydrolase | acetyl-CoA + H2O -> acetate + CoA + H+ | mitochondrion | 3.1.2.1 | ACH1 | -
r_4039: succinyl-CoA:acetate CoA transferase | acetate + succinyl-CoA <-> acetyl-CoA + succinate | mitochondrion | 3.1.2.1 | ACH1 | 19298859
r_1838: homocitrate synthase | 2-oxoglutarate + acetyl-CoA + H2O -> CoA + H+ + homocitrate | mitochondrion | 2.3.3.14 | LYS21 or LYS20 | -
r_0719: malic enzyme (NADP) | (S)-malate + NADP(+) -> CO2 + NADPH + pyruvate | mitochondrion | 1.1.1.38 | MAE1 | 9603875, 15491864, 22851014
r_4755: (R)-2-hydroxyglutarate:pyruvate oxidoreductase | pyruvate + 2-hydroxyglutarate -> (R)-lactate + 2-oxoglutarate | mitochondrion | 1.1.99.40 | DLD2 or DLD3 | -
r_0553: hydroxyacylglutathione hydrolase | (R)-S-lactoylglutathione + H2O -> (R)-lactate + glutathione + H+ | cytoplasm | 3.1.2.6 | GLO2 | -
r_4236: (R)-lactate hydro-lyase | (R)-lactate + H+ <-> H2O + methylglyoxal | cytoplasm | 4.2.1.130 | HSP31 or SNO4 or HSP33 or HSP32 | -
r_0688: L-lactaldehyde:NADP+ 1-oxidoreductase | H+ + methylglyoxal + NADPH -> (S)-lactaldehyde + NADP(+) | cytoplasm | 1.1.1.-, 1.1.1.21, 1.1.1.265, 1.1.1.283 | GRE3 or GRE2 | 12722185
r_0696: lactaldehyde dehydrogenase | (S)-lactaldehyde + H2O + NAD -> (S)-lactate + 2 H+ + NADH | cytoplasm | - | GRE2 | 3908097
r_0697: lactoylglutathione lyase | glutathione + methylglyoxal -> (R)-S-lactoylglutathione | cytoplasm | 4.4.1.5 | GLO1 | -
r_0958: pyruvate carboxylase | ATP + bicarbonate + pyruvate -> ADP + H+ + oxaloacetate + phosphate | cytoplasm | 6.4.1.1 | PYC2 or PYC1 | -
r_4185: oxaloacetate carboxy-lyase (pyruvate-forming) | H+ + oxaloacetate -> CO2 + pyruvate | cytoplasm | 4.1.3.17, 4.1.1.3 | YER010C | -